Purine and Pyrimidine Biosynthesis in Conexibacter woesei Iso977N
Subsystem of EMBL GEMs Conexibacter woesei Iso977N, a genome-scale metabolic model of Conexibacter woesei Iso977N. It holds 21 reactions and 21 genes.
The model file names no subsystems; reactions are grouped by the subsystem or pathway that their identifiers have in BiGG, VMH, KEGG or MetaCyc, so a group may be only a fragment of its pathway.

- L-Aspartate + GTP + IMP -> N6-(1,2-Dicarboxyethyl)-AMP + GDP + 2 H+ + Phosphate in the cytosol. Adenylosuccinate synthase (EC 6.3.4.4), encoded by WP_027005036.1.
- N6-(1,2-Dicarboxyethyl)-AMP <-> AMP + Fumarate in the cytosol. Adenylsuccinate lyase (EC 4.3.2.2), encoded by WP_027004736.1.
- (S)-2-[5-Amino-1-(5-phospho-D-ribosyl)imidazole-4-carboxamido]succinate <-> 5-Amino-1-(5-Phospho-D-ribosyl)imidazole-4-carboxamide + Fumarate in the cytosol. Adenylosuccinate lyase (EC 4.3.2.2), encoded by WP_027004736.1.
- 10-Formyltetrahydrofolate + 5-Amino-1-(5-Phospho-D-ribosyl)imidazole-4-carboxamide <-> 5-Formamido-1-(5-phospho-D-ribosyl)imidazole-4-carboxamide + 5,6,7,8-Tetrahydrofolate in the cytosol. Phosphoribosylaminoimidazolecarboxamide formyltransferase (EC 2.1.2.3), encoded by WP_051221396.1.
- H2O + IMP <-> 5-Formamido-1-(5-phospho-D-ribosyl)imidazole-4-carboxamide in the cytosol. IMP cyclohydrolase (EC 3.5.4.10), encoded by WP_051221396.1.
- 10-Formyltetrahydrofolate + N1-(5-Phospho-D-ribosyl)glycinamide <-> N2-Formyl-N1-(5-phospho-D-ribosyl)glycinamide + H+ + 5,6,7,8-Tetrahydrofolate in the cytosol. Phosphoribosylglycinamide formyltransferase (EC 2.1.2.2), encoded by WP_051222422.1.
- ATP + N2-Formyl-N1-(5-phospho-D-ribosyl)glycinamide + L-Glutamine + H2O -> ADP + 2-(Formamido)-N1-(5-phospho-D-ribosyl)acetamidine + L-Glutamate + H+ + Phosphate in the cytosol. Phosphoribosylformylglycinamidine synthase (EC 6.3.5.3), encoded by WP_081690726.1 or (WP_027004733.1 and WP_081690726.1).
- ATP + 2-(Formamido)-N1-(5-phospho-D-ribosyl)acetamidine -> ADP + 5-amino-1-(5-phospho-D-ribosyl)imidazole + 2 H+ + Phosphate in the cytosol. Phosphoribosylaminoimidazole synthase (EC 6.3.3.1), encoded by WP_027004926.1.
- L-Aspartate + Carbamoyl phosphate -> N-Carbamoyl-L-aspartate + H+ + Phosphate in the cytosol. Aspartate carbamoyltransferase (EC 2.1.3.2), encoded by WP_027007501.1.
- (S)-Dihydroorotate + H2O <-> N-Carbamoyl-L-aspartate + H+ in the cytosol. Dihydroorotase (EC 3.5.2.3), encoded by WP_051223256.1.
- ATP + L-Glutamine + H2O + UTP -> ADP + CTP + L-Glutamate + 2 H+ + Phosphate in the cytosol. CTP synthase (glutamine) (EC 6.3.4.2), encoded by WP_081690992.1.
- (S)-Dihydroorotate + Ubiquinone-8 -> Orotate + Ubiquinol-8 in the cytosol. Dihydoorotic acid dehydrogenase (quinone8), encoded by WP_051223401.1.
- Orotidine 5'-phosphate + Diphosphate <-> Orotate + 5-Phospho-alpha-D-ribose 1-diphosphate in the cytosol. Orotate phosphoribosyltransferase (EC 2.4.2.10), encoded by WP_027005056.1.
- L-Glutamine + H2O + 5-Phospho-alpha-D-ribose 1-diphosphate -> L-Glutamate + Diphosphate + 5-Phospho-beta-D-ribosylamine in the cytosol. Glutamine phosphoribosyldiphosphate amidotransferase (EC 2.4.2.14), encoded by WP_035125705.1.
- ATP + Glycine + 5-Phospho-beta-D-ribosylamine <-> ADP + N1-(5-Phospho-D-ribosyl)glycinamide + H+ + Phosphate in the cytosol. Phosphoribosylglycinamide synthase (EC 6.3.4.13), encoded by WP_027004737.1.
- (S)-Dihydroorotate + Menaquinone 8 -> Menaquinol 8 + Orotate in the cytosol. Dihydroorotic acid (menaquinone-8), encoded by WP_051223401.1.
- H2O + IMP + NAD+ -> H+ + NADH + Xanthosine 5'-phosphate in the cytosol. IMP dehydrogenase (EC 1.1.1.205), encoded by WP_027006044.1 or WP_051222246.1 or WP_051222266.1.
- ATP + Ammonium + Xanthosine 5'-phosphate -> AMP + GMP + 2 H+ + Diphosphate in the cytosol. GMP synthase (EC 6.3.5.2), encoded by WP_051221949.1 or WP_081690655.1.
- ATP + L-Glutamine + H2O + Xanthosine 5'-phosphate -> AMP + L-Glutamate + GMP + 2 H+ + Diphosphate in the cytosol. GMP synthase (EC 6.3.5.2), encoded by WP_051221949.1 or WP_081690655.1.
- H+ + Orotidine 5'-phosphate -> CO2 + UMP in the cytosol. Orotidine-5'-phosphate decarboxylase (EC 4.1.1.23), encoded by WP_051222244.1.
- 5-amino-1-(5-phospho-D-ribosyl)imidazole-4-carboxylate + L-Aspartate + ATP -> (S)-2-[5-Amino-1-(5-phospho-D-ribosyl)imidazole-4-carboxamido]succinate + ADP + H+ + Phosphate in the cytosol. Phosphoribosylaminoimidazolesuccinocarboxamide synthase (EC 6.3.2.6), encoded by WP_027004735.1.